Pathway: Biosynthesis of secondary metabolites - Streptococcus acidominimus (part 2 of 2)
KEGG pathway saco01110
Organism: Streptococcus acidominimus (Prokaryotes > Bacteria > Bacilli > Streptococcus)
Derived from the reference map by orthology, which does not show that the pathway is active here.

[Further reactions]
* 3-Phospho-D-glycerate <=> 3-Phospho-D-glyceroyl phosphate. ATP + 3-Phospho-D-glycerate <=> ADP + 3-Phospho-D-glyceroyl phosphate (R01512, EC 2.7.2.3). Catalysed by phosphoglycerate kinase: pgk (SAME_00266).
* 3-Phospho-D-glycerate <=> 3-Phosphonooxypyruvate. 3-Phospho-D-glycerate + NAD+ <=> 3-Phosphonooxypyruvate + NADH + H+ (R01513, EC 1.1.1.95). Catalysed by D-3-phosphoglycerate dehydrogenase / 2-oxoglutarate reductase: serA (SAME_00605).
* L-Serine <=> Pyruvate. L-Serine <=> Pyruvate + Ammonia (R00220, EC 4.3.1.17). Catalysed by L-serine dehydratase: sdhB (SAME_02455), sdhA (SAME_02456).
* L-Serine <=> O-Phospho-L-serine. O-Phospho-L-serine + H2O <=> L-Serine + Orthophosphate (R00582, EC 3.1.3.3). Catalysed by phosphoserine phosphatase: serB (SAME_01217).
* O-Phospho-L-serine <=> 3-Phosphonooxypyruvate. O-Phospho-L-serine + 2-Oxoglutarate <=> 3-Phosphonooxypyruvate + L-Glutamate (R04173, EC 2.6.1.52). Catalysed by phosphoserine aminotransferase: serC (SAME_00603).
* L-Cystathionine <=> L-Homocysteine. L-Cystathionine + H2O <=> L-Homocysteine + Ammonia + Pyruvate (R01286, EC 4.4.1.13). Catalysed by cysteine-S-conjugate beta-lyase: patB (SAME_00584).
* 2-Oxo-5-methylthiopentanoic acid <=> Homomethionine. 2-Oxo-5-methylthiopentanoic acid + L-Amino acid <=> Homomethionine + 2-Oxo acid (R08622, EC 2.6.1.-). Catalysed by branched-chain amino acid aminotransferase: bcaT.
* L-Homocysteine <=> L-Methionine. S-Methyl-L-methionine + L-Homocysteine <=> 2 L-Methionine (R11063, EC 2.1.1.10). Catalysed by homocysteine S-methyltransferase: mmuM (SAME_02145).
* D-Glycerate <=> 2-Phospho-D-glycerate. D-Glycerate + ATP <=> 2-Phospho-D-glycerate + ADP (R08572, EC 2.7.1.165). Catalysed by glycerate 2-kinase: glxK (SAME_00834).
* 2-Phospho-D-glycerate <=> Phosphoenolpyruvate. 2-Phospho-D-glycerate <=> Phosphoenolpyruvate + H2O (R00658, EC 4.2.1.11). Catalysed by enolase 1/2/3: eno (SAME_00836).
* 2-Phospho-D-glycerate <=> 3-Phospho-D-glycerate (R01518, EC 5.4.2.11). Catalysed by 2,3-bisphosphoglycerate-dependent phosphoglycerate mutase: gpmA_3 (SAME_01788), SAME_02457.
* Ammonia <=> Carbamoyl phosphate. ATP + Ammonia + HCO3- <=> ADP + Carbamoyl phosphate + H2O (R00150, EC 2.7.2.2). Catalysed by carbamate kinase: arcC1 (SAME_00448).
* Ammonia <=> L-Glutamine. L-Glutamine + H2O <=> L-Glutamate + Ammonia (R00256, EC 6.3.5.5). Catalysed by carbamoyl-phosphate synthase large subunit: carB; carbamoyl-phosphate synthase small subunit: pyrA.
* L-Proline <=> (S)-1-Pyrroline-5-carboxylate. L-Proline + NAD+ <=> (S)-1-Pyrroline-5-carboxylate + NADH + H+ (R01248, EC 1.5.1.2). Catalysed by pyrroline-5-carboxylate reductase: proC (SAME_02221).
* L-Proline <=> (S)-1-Pyrroline-5-carboxylate. L-Proline + NADP+ <=> (S)-1-Pyrroline-5-carboxylate + NADPH + H+ (R01251, EC 1.5.1.2). Catalysed by pyrroline-5-carboxylate reductase: proC.
* ATP + Glycerol <=> ADP + sn-Glycerol 3-phosphate (R00847, EC 2.7.1.30). Catalysed by glycerol kinase: glpK (SAME_00439).
* Phosphatidate <=> CDP-diacylglycerol. CTP + Phosphatidate <=> Diphosphate + CDP-diacylglycerol (R01799, EC 2.7.7.41). Catalysed by phosphatidate cytidylyltransferase: cdsA (SAME_02123).
* Phosphatidate <=> 1-Acyl-sn-glycerol 3-phosphate. Phosphatidate + CoA <=> 1-Acyl-sn-glycerol 3-phosphate + Acyl-CoA (R02241, EC 2.3.1.51). Catalysed by 1-acyl-sn-glycerol-3-phosphate acyltransferase: plsC (SAME_01770).
* 1,2-Diacyl-sn-glycerol <=> Phosphatidate. ATP + 1,2-Diacyl-sn-glycerol <=> ADP + Phosphatidate (R02240, EC 2.7.1.107). Catalysed by diacylglycerol kinase (ATP): dagK_3 (SAME_01639).
* L-Glutamate 5-semialdehyde <=> L-Glutamyl 5-phosphate. L-Glutamate 5-semialdehyde + Orthophosphate + NADP+ <=> L-Glutamyl 5-phosphate + NADPH + H+ (R03313, EC 1.2.1.41). Catalysed by glutamate-5-semialdehyde dehydrogenase: proA (SAME_00459).
* sn-Glycerol 3-phosphate <=> Glycerone phosphate. sn-Glycerol 3-phosphate + NAD+ <=> Glycerone phosphate + NADH + H+ (R00842, EC 1.1.1.94). Catalysed by glycerol-3-phosphate dehydrogenase (NAD(P)+): gpsA (SAME_02111).
* sn-Glycerol 3-phosphate <=> Glycerone phosphate. sn-Glycerol 3-phosphate + NADP+ <=> Glycerone phosphate + NADPH + H+ (R00844, EC 1.1.1.94). Catalysed by glycerol-3-phosphate dehydrogenase (NAD(P)+): gpsA.
* sn-Glycerol 3-phosphate <=> Glycerone phosphate. sn-Glycerol 3-phosphate + Oxygen <=> Glycerone phosphate + Hydrogen peroxide (R00846, EC 1.1.3.21). Catalysed by alpha-glycerophosphate oxidase: glpO (SAME_00440).
* sn-Glycerol 3-phosphate <=> 1-Acyl-sn-glycerol 3-phosphate. Acyl phosphate + sn-Glycerol 3-phosphate <=> 1-Acyl-sn-glycerol 3-phosphate + Orthophosphate (R12241, EC 2.3.1.275). Catalysed by acyl phosphate:glycerol-3-phosphate acyltransferase: plsY (SAME_01320).
* D-Ribulose 5-phosphate <=> D-Xylulose 5-phosphate (R01529, EC 5.1.3.1). Catalysed by ribulose-phosphate 3-epimerase: rpe (SAME_00243).
* D-Fructose 6-phosphate <=> D-Fructose 1,6-bisphosphate. ATP + D-Fructose 6-phosphate <=> ADP + D-Fructose 1,6-bisphosphate (R00756, EC 2.7.1.11). Catalysed by 6-phosphofructokinase 1: pfkA (SAME_01306).
* D-Fructose 1,6-bisphosphate <=> Glycerone phosphate + D-Glyceraldehyde 3-phosphate (R01068, EC 4.1.2.13). Catalysed by fructose-bisphosphate aldolase, class II: fba_1 (SAME_00156), fba_2 (SAME_00351).
* D-Glyceraldehyde 3-phosphate <=> Glycerone phosphate (R01015, EC 5.3.1.1). Catalysed by triosephosphate isomerase (TIM): SAME_00157, tpiA (SAME_01702).
* D-Glyceraldehyde 3-phosphate <=> 3-Phospho-D-glyceroyl phosphate. D-Glyceraldehyde 3-phosphate + Orthophosphate + NAD+ <=> 3-Phospho-D-glyceroyl phosphate + NADH + H+ (R01061, EC 1.2.1.12). Catalysed by glyceraldehyde 3-phosphate dehydrogenase (phosphorylating): gapA (SAME_00255).
* D-Glyceraldehyde 3-phosphate + D-Fructose 6-phosphate <=> D-Erythrose 4-phosphate + D-Xylulose 5-phosphate. D-Fructose 6-phosphate + D-Glyceraldehyde 3-phosphate <=> D-Erythrose 4-phosphate + D-Xylulose 5-phosphate (R01067, EC 2.2.1.1). Catalysed by transketolase: tkt_1 (SAME_00142), dxs (SAME_00143), tkt_2 (SAME_00457).
* D-Glyceraldehyde 3-phosphate + Sedoheptulose 7-phosphate <=> D-Xylulose 5-phosphate + D-Ribose 5-phosphate. Sedoheptulose 7-phosphate + D-Glyceraldehyde 3-phosphate <=> D-Ribose 5-phosphate + D-Xylulose 5-phosphate (R01641, EC 2.2.1.1). Catalysed by transketolase: tkt_1, dxs, tkt_2.
* D-Ribose 5-phosphate <=> 5-Phospho-alpha-D-ribose 1-diphosphate. ATP + D-Ribose 5-phosphate <=> AMP + 5-Phospho-alpha-D-ribose 1-diphosphate (R01049, EC 2.7.6.1). Catalysed by ribose-phosphate pyrophosphokinase: prs (SAME_00045), prs2 (SAME_01135).
* D-Ribose 5-phosphate <=> D-Ribulose 5-phosphate (R01056, EC 5.3.1.6). Catalysed by ribose 5-phosphate isomerase A: rpiA (SAME_01120).
* D-Glyceraldehyde 3-phosphate + Sedoheptulose 7-phosphate <=> D-Erythrose 4-phosphate + D-Fructose 6-phosphate. Sedoheptulose 7-phosphate + D-Glyceraldehyde 3-phosphate <=> D-Erythrose 4-phosphate + D-Fructose 6-phosphate (R08575, EC 2.2.1.2). Catalysed by transaldolase: talA (SAME_00456).
* D-Fructose 6-phosphate <=> D-Fructose 1,6-bisphosphate. D-Fructose 1,6-bisphosphate + H2O <=> D-Fructose 6-phosphate + Orthophosphate (R00762, EC 3.1.3.11). Catalysed by fructose-1,6-bisphosphatase III: fbp (SAME_01674).
* 2-Oxoadipate <=> Glutaryl-CoA. 2-Oxoadipate + CoA + NAD+ <=> Glutaryl-CoA + CO2 + NADH + H+ (R01933, EC 1.2.1.-). Catalysed by dihydrolipoyl dehydrogenase: SAME_00170.
* Prephenate <=> 3-(4-Hydroxyphenyl)pyruvate. Prephenate + NAD+ <=> 3-(4-Hydroxyphenyl)pyruvate + CO2 + NADH + H+ (R01728, EC 1.3.1.12). Catalysed by prephenate dehydrogenase: tyrC (SAME_01550).
* D-Glucose 1-phosphate <=> alpha-D-Glucose 6-phosphate (R00959, EC 5.4.2.2). Catalysed by phosphoglucomutase: pgcA (SAME_01204).
* alpha-D-Glucose 6-phosphate <=> beta-D-Glucose 6-phosphate (R02739, EC 5.3.1.9). Catalysed by glucose-6-phosphate isomerase: pgi (SAME_00090).
* alpha-D-Glucose 6-phosphate <=> beta-D-Fructose 6-phosphate (R02740, EC 5.3.1.9). Catalysed by glucose-6-phosphate isomerase: pgi.
* alpha-D-Glucose 6-phosphate <=> D-Fructose 6-phosphate (R13199, EC 5.3.1.9). Catalysed by glucose-6-phosphate isomerase: pgi.
* D-Glucose 1-phosphate <=> D-Glucose 6-phosphate (R08639, EC 5.4.2.2). Catalysed by phosphoglucomutase: pgcA.
* D-Glucose 6-phosphate <=> D-Glucose. ATP + D-Glucose <=> ADP + D-Glucose 6-phosphate (R00299, EC 2.7.1.2). Catalysed by glucokinase: glcK_1 (SAME_01415), glcK_2 (SAME_01842).
* D-Glucose 6-phosphate <=> D-Fructose 6-phosphate (R00771, EC 5.3.1.9). Catalysed by glucose-6-phosphate isomerase: pgi.
* 1D-myo-Inositol 3-phosphate <=> myo-Inositol. 1D-myo-Inositol 3-phosphate + H2O <=> myo-Inositol + Orthophosphate (R01187, EC 3.1.3.25). Catalysed by myo-inositol-1(or 4)-monophosphatase: suhB (SAME_01166).
* Starch <=> D-Glucose 1-phosphate. Starch + Orthophosphate <=> Amylose + D-Glucose 1-phosphate (R02111, EC 2.4.1.1). Catalysed by glycogen phosphorylase: malP (SAME_01114); 4-alpha-glucanotransferase: malQ (SAME_01113); pullulanase: amyX (SAME_01638).
* Starch <=> Maltose + Dextrin. Starch <=> Dextrin + Maltose (R02112, EC 3.2.1.1). Catalysed by alpha-amylase: amyS (SAME_00756).
* Maltodextrin <=> Maltose. Maltodextrin + H2O <=> Maltose (R11262, EC 3.2.1.1). Catalysed by alpha-amylase: amyS.
* L-Homoserine <=> O-Succinyl-L-homoserine. Succinyl-CoA + L-Homoserine <=> CoA + O-Succinyl-L-homoserine (R01777, EC 2.3.1.46). Catalysed by homoserine O-succinyltransferase/O-acetyltransferase: metA (SAME_00974).
* O-Succinyl-L-homoserine <=> Succinate + L-Cystathionine. O-Succinyl-L-homoserine + L-Cysteine <=> L-Cystathionine + Succinate (R03260, EC 2.5.1.48). Catalysed by cystathionine gamma-synthase: metB (SAME_00583).
* L-Threonine <=> Glycine. L-Threonine <=> Glycine + Acetaldehyde (R00751, EC 4.1.2.48). Catalysed by threonine aldolase: ltaA (SAME_00284).
* Aminofructose 6-phosphate <=> Iminoerythrose 4-phosphate. Aminofructose 6-phosphate + D-Ribose 5-phosphate <=> Iminoerythrose 4-phosphate + Sedoheptulose 7-phosphate (R06590, EC 2.2.1.1). Catalysed by transketolase: tkt_1, dxs, tkt_2.
* AMP <=> ADP. ATP + AMP <=> 2 ADP (R00127, EC 2.7.4.3). Catalysed by adenylate kinase: adk (SAME_02297).
* IMP <=> 1-(5'-Phosphoribosyl)-5-formamido-4-imidazolecarboxamide. IMP + H2O <=> 1-(5'-Phosphoribosyl)-5-formamido-4-imidazolecarboxamide (R01127, EC 3.5.4.10). Catalysed by phosphoribosylaminoimidazolecarboxamide formyltransferase / IMP cyclohydrolase: purH (SAME_00056).
* IMP <=> Xanthosine 5'-phosphate. IMP + NAD+ + H2O <=> Xanthosine 5'-phosphate + NADH + H+ (R01130, EC 1.1.1.205). Catalysed by IMP dehydrogenase: guaB (SAME_02474).
* Xanthosine 5'-phosphate <=> Xanthine. Xanthosine 5'-phosphate + Diphosphate <=> Xanthine + 5-Phospho-alpha-D-ribose 1-diphosphate (R02142, EC 2.4.2.22, 2.4.2.8). Catalysed by hypoxanthine phosphoribosyltransferase: hpt (SAME_00017); xanthine phosphoribosyltransferase: xpt (SAME_01291).
* Xanthosine 5'-phosphate <=> Xanthosine. Xanthosine 5'-phosphate + H2O <=> Xanthosine + Orthophosphate (R02719, EC 3.1.3.5). Catalysed by 5'-nucleotidase: yhcR (SAME_02001).
* Xanthosine <=> Xanthine. Xanthosine + Orthophosphate <=> Xanthine + alpha-D-Ribose 1-phosphate (R02297, EC 2.4.2.1). Catalysed by purine-nucleoside phosphorylase: punA (SAME_01123); purine-nucleoside phosphorylase: deoD (SAME_01124).
* L-Asparagine <=> L-Aspartate. ATP + L-Aspartate + Ammonia <=> AMP + Diphosphate + L-Asparagine (R00483, EC 6.3.1.1). Catalysed by aspartate--ammonia ligase: asnA (SAME_01840).
* L-Asparagine <=> L-Aspartate. L-Asparagine + H2O <=> L-Aspartate + Ammonia (R00485, EC 3.5.1.1). Catalysed by L-asparaginase: ansA (SAME_01998).
* (S)-Lactate <=> Pyruvate. (S)-Lactate + NAD+ <=> Pyruvate + NADH + H+ (R00703, EC 1.1.1.27). Catalysed by L-lactate dehydrogenase: ldhA (SAME_01236), hdhL (SAME_01611).
* Ethanol <=> Acetaldehyde. Ethanol + NAD+ <=> Acetaldehyde + NADH + H+ (R00754, EC 1.1.1.1). Catalysed by acetaldehyde dehydrogenase / alcohol dehydrogenase: adhE (SAME_00078).
* 5-Phosphoribosylamine <=> 5-Phospho-alpha-D-ribose 1-diphosphate. 5-Phosphoribosylamine + Diphosphate + L-Glutamate <=> L-Glutamine + 5-Phospho-alpha-D-ribose 1-diphosphate + H2O (R01072, EC 2.4.2.14). Catalysed by amidophosphoribosyltransferase: purF (SAME_00053).
* L-Leucine <=> 4-Methyl-2-oxopentanoate. L-Leucine + 2-Oxoglutarate <=> 4-Methyl-2-oxopentanoate + L-Glutamate (R01090, EC 2.6.1.42). Catalysed by branched-chain amino acid aminotransferase: bcaT.
* alpha-D-Glucose <=> beta-D-Glucose (R01602, EC 5.1.3.3). Catalysed by aldose 1-epimerase: mro (SAME_00732).
* beta-D-Glucose <=> beta-D-Glucose 6-phosphate. ATP + beta-D-Glucose <=> ADP + beta-D-Glucose 6-phosphate (R01600, EC 2.7.1.2). Catalysed by glucokinase: glcK_1, glcK_2.
* Apo-[acyl-carrier protein] <=> Acyl-carrier protein. CoA + Apo-[acyl-carrier protein] <=> Adenosine 3',5'-bisphosphate + Acyl-carrier protein (R01625, EC 2.7.8.7). Catalysed by holo-[acyl-carrier protein] synthase: acpS (SAME_00423).
* alpha-D-Glucose <=> alpha-D-Glucose 6-phosphate. ATP + alpha-D-Glucose <=> ADP + alpha-D-Glucose 6-phosphate (R01786, EC 2.7.1.2). Catalysed by glucokinase: glcK_1, glcK_2.
* Bilirubin beta-diglucuronide <=> D-Urobilinogen. Bilirubin beta-diglucuronide + 2 H2O + 3 Reduced acceptor <=> D-Urobilinogen + 2 D-Glucuronate + 3 Acceptor (R04979, EC 3.2.1.31). Catalysed by beta-glucuronidase: uidA (SAME_01694).
* N6-Acetyl-LL-2,6-diaminoheptanedioate <=> LL-2,6-Diaminoheptanedioate. N6-Acetyl-LL-2,6-diaminoheptanedioate + H2O <=> Acetate + LL-2,6-Diaminoheptanedioate (R02733, EC 3.5.1.47). Catalysed by N-acetyldiaminopimelate deacetylase: SAME_02337.
* 5-Phosphoribosylamine <=> 5'-Phosphoribosylglycinamide. ATP + 5-Phosphoribosylamine + Glycine <=> ADP + Orthophosphate + 5'-Phosphoribosylglycinamide (R04144, EC 6.3.4.13). Catalysed by phosphoribosylamine---glycine ligase: purD (SAME_00059).
* 5'-Phosphoribosylglycinamide <=> 5'-Phosphoribosyl-N-formylglycinamide. 10-Formyltetrahydrofolate + 5'-Phosphoribosylglycinamide <=> Tetrahydrofolate + 5'-Phosphoribosyl-N-formylglycinamide (R04325, EC 2.1.2.2). Catalysed by phosphoribosylglycinamide formyltransferase 1: purN (SAME_00055).
* 5'-Phosphoribosyl-N-formylglycinamide <=> 2-(Formamido)-N1-(5'-phosphoribosyl)acetamidine. ATP + 5'-Phosphoribosyl-N-formylglycinamide + L-Glutamine + H2O <=> ADP + Orthophosphate + 2-(Formamido)-N1-(5'-phosphoribosyl)acetamidine + L-Glutamate (R04463, EC 6.3.5.3). Catalysed by phosphoribosylformylglycinamidine synthase: purL (SAME_00052).
* 2-(Formamido)-N1-(5'-phosphoribosyl)acetamidine <=> Aminoimidazole ribotide. ATP + 2-(Formamido)-N1-(5'-phosphoribosyl)acetamidine <=> ADP + Orthophosphate + Aminoimidazole ribotide (R04208, EC 6.3.3.1). Catalysed by phosphoribosylformylglycinamidine cyclo-ligase: purM (SAME_00054).
* Aminoimidazole ribotide <=> 5-Carboxyamino-1-(5-phospho-D-ribosyl)imidazole. ATP + Aminoimidazole ribotide + HCO3- <=> ADP + Orthophosphate + 5-Carboxyamino-1-(5-phospho-D-ribosyl)imidazole (R07404, EC 6.3.4.18). Catalysed by 5-(carboxyamino)imidazole ribonucleotide synthase: purK (SAME_00061).
* 5-Carboxyamino-1-(5-phospho-D-ribosyl)imidazole <=> 1-(5-Phospho-D-ribosyl)-5-amino-4-imidazolecarboxylate (R07405, EC 5.4.99.18). Catalysed by 5-(carboxyamino)imidazole ribonucleotide mutase: purE (SAME_00060).
* 1-(5-Phospho-D-ribosyl)-5-amino-4-imidazolecarboxylate <=> 1-(5'-Phosphoribosyl)-5-amino-4-(N-succinocarboxamide)-imidazole. ATP + 1-(5-Phospho-D-ribosyl)-5-amino-4-imidazolecarboxylate + L-Aspartate <=> ADP + Orthophosphate + 1-(5'-Phosphoribosyl)-5-amino-4-(N-succinocarboxamide)-imidazole (R04591, EC 6.3.2.6). Catalysed by phosphoribosylaminoimidazole-succinocarboxamide synthase: purC (SAME_00051).
* 1-(5'-Phosphoribosyl)-5-amino-4-(N-succinocarboxamide)-imidazole <=> 1-(5'-Phosphoribosyl)-5-amino-4-imidazolecarboxamide. 1-(5'-Phosphoribosyl)-5-amino-4-(N-succinocarboxamide)-imidazole <=> Fumarate + 1-(5'-Phosphoribosyl)-5-amino-4-imidazolecarboxamide (R04559, EC 4.3.2.2). Catalysed by adenylosuccinate lyase: purB (SAME_00064).
* 1-(5'-Phosphoribosyl)-5-amino-4-imidazolecarboxamide <=> 1-(5'-Phosphoribosyl)-5-formamido-4-imidazolecarboxamide. 10-Formyltetrahydrofolate + 1-(5'-Phosphoribosyl)-5-amino-4-imidazolecarboxamide <=> Tetrahydrofolate + 1-(5'-Phosphoribosyl)-5-formamido-4-imidazolecarboxamide (R04560, EC 2.1.2.3). Catalysed by phosphoribosylaminoimidazolecarboxamide formyltransferase / IMP cyclohydrolase: purH.
* N6-Acetyl-LL-2,6-diaminoheptanedioate <=> N-Acetyl-L-2-amino-6-oxopimelate. N6-Acetyl-LL-2,6-diaminoheptanedioate + 2-Oxoglutarate <=> N-Acetyl-L-2-amino-6-oxopimelate + L-Glutamate (R04467, EC 2.6.1.-). Catalysed by aminotransferase: patA (SAME_00047).
* Links Sinigrin and Sinigrin-6-phosphate. Sinigrin + Protein N(pi)-phospho-L-histidine <=> Sinigrin-6-phosphate + Protein histidine (R13791, EC 2.7.1.-). Catalysed by beta-glucoside PTS system EIICBA component: bglF_2 (SAME_00912).
* UDP-glucose <=> D-Glucose 1-phosphate. UTP + D-Glucose 1-phosphate <=> Diphosphate + UDP-glucose (R00289, EC 2.7.7.9). Catalysed by UTP--glucose-1-phosphate uridylyltransferase: gtaB (SAME_02112).
* D-Fructose <=> D-Fructose 6-phosphate. ATP + D-Fructose <=> ADP + D-Fructose 6-phosphate (R00760, EC 2.7.1.4). Catalysed by fructokinase: scrK (SAME_00407).
* Sucrose <=> D-Fructose. Sucrose + H2O <=> D-Fructose + D-Glucose (R00801, EC 3.2.1.26). Catalysed by beta-fructofuranosidase: scrB (SAME_00405).
* Enzyme N6-(dihydrolipoyl)lysine + NAD+ <=> Enzyme N6-(lipoyl)lysine + NADH + H+ (R07618, EC 1.8.1.4). Catalysed by dihydrolipoyl dehydrogenase: SAME_00170.
* Sinigrin-6-phosphate + H2O <=> Allyl isothiocyanate + Sulfate + D-Glucose 6-phosphate (R13792, EC 3.2.1.86). Catalysed by 6-phospho-beta-glucosidase: bglC (SAME_00736), bglA (SAME_00916), arb (SAME_00945).

[Other genes on the map]
* plsX (SAME_00049): phosphate acyltransferase [K03621; EC 2.3.1.274]

[Modules complete in this genome]
* Cysteine biosynthesis, serine => cysteine (M00021)
* C10-C20 isoprenoid biosynthesis, bacteria (M00364)
* Histidine biosynthesis, PRPP => histidine (M00026)
* Threonine biosynthesis, aspartate => homoserine => threonine (M00018)
* dTDP-L-Rha biosynthesis, Glc-1P => dTDP-L-Rha (M00793)
